AGORA2 Pseudomonas aeruginosa PAO579, a genome-scale metabolic model of Pseudomonas aeruginosa PAO579: subsystems with one or two reactions
Reactions are grouped by the subsystem they have in other AGORA2 strains.

Biosynthesis of 12-, 14- and 16-membered macrolides
1. 10-deoxymethymycin,reduced ferredoxin:oxygen oxidoreductase (methymycin-forming)
   10-Deoxymethymycin + proton + Nicotinamide adenine dinucleotide phosphate - reduced + O2 => Water + Methymycin + Nicotinamide adenine dinucleotide phosphate  (cytoplasm)
   Genes: WP_003112685.1
2. 10-deoxymethymycin,reduced ferredoxin:oxygen oxidoreductase (neomethymycin-forming)
   10-Deoxymethymycin + proton + Nicotinamide adenine dinucleotide phosphate - reduced + O2 => Water + Nicotinamide adenine dinucleotide phosphate + Neomethymycin  (cytoplasm)
   Genes: WP_003112685.1

Ascorbate and aldarate metabolism
1. 2-Dehydro-3-deoxy-L-arabinonate hydro-lyase, EC 4.2.1.43
   2-Dehydro-3-deoxy-L-pentonate => 2,5-Dioxopentanoate + Water  (cytoplasm)
   Genes: WP_003096890.1 or A161_RS55455 or A161_RS55450
2. galactarate dehydratase, EC 4.2.1.42
   D-Galactarate => 5-Dehydro-4-deoxy-D-glucarate + Water  (cytoplasm)
   Genes: A161_RS53950 or WP_003096179.1

Zeatin biosynthesis
1. 2-Isopentenyl-diphosphate:ATP delta2-isopentenyltransferase
   ATP + Dimethylallyl diphosphate + proton <=> Isopentenyladenosine-5-triphosphate + Diphosphate  (cytoplasm)
   Genes: A161_RS51865 or WP_003113907.1
2. 2-Isopentenyl-diphosphate:ADP delta2-isopentenyltransferase
   ADP + Dimethylallyl diphosphate + proton <=> Isopnetenyladenosine-5-diphosphate + Diphosphate  (cytoplasm)
   Genes: A161_RS51865 or WP_003113907.1

Fluorobenzoate degradation
1. 3-fluorocatechol:oxygen 1,2-oxidoreductase
   3-Fluorocatechol + O2 <=> 2-Fluoro-cis,cis-muconate + 2 proton  (cytoplasm)
   Genes: A161_RS40290 or WP_003113307.1
2. 4-fluorocatechol:oxygen 1,2-oxidoreductase
   4-Fluorocatechol + O2 <=> 3-Fluoro-cis,cis-muconate + 2 proton  (cytoplasm)
   Genes: WP_003113307.1 or A161_RS40290

Toluene degradation
1. (3S)-3-Hydroxyacyl-CoA:NAD+ oxidoreductase
   (Hydroxymethylphenyl)succinyl-CoA + Nicotinamide adenine dinucleotide <=> Benzoylsuccinyl-CoA + proton + Nicotinamide adenine dinucleotide - reduced  (cytoplasm)
   Genes: A161_RS55105 or WP_003114595.1 or A161_RS36630 or A161_RS37180 or WP_003113884.1 or WP_003100703.1 or A161_RS40535 or A161_RS42925 or WP_003114059.1 or A161_RS54090
2. 4-Carboxymethyl-4-methylbut-2-en-1,4-olide methylmutase
   4-Methylmuconolactone <=> 3-Methylmuconolactone  (cytoplasm)
   Genes: WP_003106314.1

Carbon fixation pathways in prokaryotes
1. 3-Hydroxypropionyl-CoA hydro-lyase
   3-hydroxypropanoyl-CoA(4-) <=> Water + acryloyl-CoA(4-)  (cytoplasm)
   Genes: A161_RS41650 or WP_016562186.1 or A161_RS45065 or A161_RS42045 or WP_003114421.1 or WP_003087972.1 or WP_003104155.1 or A161_RS34695 or WP_003114532.1 or WP_003093932.1 or A161_RS49660 or WP_003091874.1 or WP_003086299.1 or WP_003087759.1 or WP_003085498.1 or A161_RS42925 or A161_RS54090 or WP_003086719.1 or WP_003114596.1 or WP_003114169.1 or A161_RS53035 or A161_RS43860 or WP_003091478.1
2. 3-Hydroxypropionyl-CoA Synthatase
   3-hydroxypropanoyl-CoA(4-) + ADP + hydrogenphosphate <=> 3-hydroxypropionate + ATP + Coenzyme A  (cytoplasm)
   Genes: A161_RS32195

Plant polysaccharide degradation
1. UDP-apiose:apigenin 7-O-beta-D-glucoside 2-O-beta-D-apiofuranosyltransferase
   Apigenin 7-O-beta-D-glucoside + UDP-apiose <=> Apigenin 7-O-[beta-D-apiosyl-(1->2)-beta-D-glucoside] + proton + UDP  (cytoplasm)
   Genes: A161_RS47065

Phosphonate and phosphinate metabolism
1. 2 aminoethylphosphonate pyruvate transaminase, EC 2.6.1.37
   (2-Aminoethyl)phosphonate + Pyruvate => L-alanine + Phosphonoacetaldehyde  (cytoplasm)
   Genes: A161_RS35055

C5-branched dibasic acid metabolism
1. (3S)-citryl-CoA oxaloacetate-lyase (acetyl-CoA-forming)
   (3S)-Citryl-CoA <=> Acetyl-CoA + proton + Oxaloacetate  (cytoplasm)
   Genes: WP_003113994.1 or A161_RS42670

Caffeine metabolism
1. Caffeoyl-CoA:quinate O-(hydroxycinnamoyl)transferase
   Caffeoyl-CoA + Quinate <=> Chlorogenate + Coenzyme A + proton  (cytoplasm)
   Genes: A161_RS33075

Polyketide sugar unit biosynthesis
1. CDP-4-dehydro-3,6-dideoxy-D-glucose:NAD+ 3-oxydoreductase
   CDP-4-dehydro-3-6-dideoxy-D-glucose + Water + Nicotinamide adenine dinucleotide <=> CDP-4-dehydro-6-deoxy-D-glucose + proton + Nicotinamide adenine dinucleotide - reduced  (cytoplasm)
   Genes: WP_003083347.1
2. CDP-4-dehydro-3,6-dideoxy-D-glucose:NADP+ 3-oxydoreductase
   CDP-4-dehydro-3-6-dideoxy-D-glucose + Water + Nicotinamide adenine dinucleotide phosphate <=> CDP-4-dehydro-6-deoxy-D-glucose + proton + Nicotinamide adenine dinucleotide phosphate - reduced  (cytoplasm)
   Genes: WP_003083347.1

Nicotine degradation
1. 2,6-dihydroxypseudooxynicotine hydrolase
   2,6-Dihydroxypseudooxynicotine + Water <=> 2,6-Dihydroxypyridine + 4-Methylaminobutyrate + proton  (cytoplasm)
   Genes: A161_RS42355
2. Methylitaconate delta2-delta3-isomerase
   Methylitaconate <=> 2,3-Dimethylmaleate  (cytoplasm)
   Genes: WP_003147290.1

Squalene and cholesterol synthesis
1. Diphosphomevalonate Decarboxylase, Cytosol
   (R)-5-Diphosphomevalonate + ATP => ADP + Carbon dioxide + Isopentenyl diphosphate + hydrogenphosphate  (cytoplasm)
   Genes: WP_003114569.1
2. (2E,6E)-farnesyl-diphosphate diphosphate-lyase(alpha-farnesene-forming)
   Farnesyl diphosphate <=> alpha-Farnesene + Diphosphate  (cytoplasm)
   Genes: WP_003087653.1 or A161_RS36900

Diterpenoid biosynthesis
1. (Gibberellin-9),2-oxoglutarate:oxygen oxidoreductase (3beta-hydroxylating)
   2-Oxoglutarate + Gibberellin A9 + O2 <=> Carbon dioxide + Gibberellin A4 + Succinate  (cytoplasm)
   Genes: WP_003114311.1
2. (Gibberellin-20),2-oxoglutarate:oxygen oxidoreductase (3beta-hydroxylating)
   2-Oxoglutarate + Gibberellin 20 + O2 => Carbon dioxide + Gibberellin 1 + Succinate  (cytoplasm)
   Genes: WP_003114311.1

Vitamin C metabolism
1. D-Glucuronolactone:NAD+ Oxidoreductase, EC 1.2.1.3
   D-glucurono-6,3-lactone + 2 Water + Nicotinamide adenine dinucleotide => D-glucarate(2-) + 3 proton + Nicotinamide adenine dinucleotide - reduced  (cytoplasm)
   Genes: A161_RS39675

tRNA Charging
1. glutamyl-tRNA reductase, EC 1.2.1.70
   L-Glutamyl-tRNA(Glu) + proton + Nicotinamide adenine dinucleotide phosphate - reduced => L-Glutamate 1-semialdehyde + Nicotinamide adenine dinucleotide phosphate + tRNA (Glu)  (cytoplasm)
   Genes: A161_RS51390 or WP_003095001.1
2. Glutamyl-tRNA synthetase, EC 6.1.1.17
   ATP + L-glutamate + tRNA (Glu) => AMP + L-Glutamyl-tRNA(Glu) + Diphosphate  (cytoplasm)
   Genes: A161_RS43565

Geraniol degradation
1. geranial:NAD+ oxidoreductase
   Water + Nicotinamide adenine dinucleotide + trans-Citral <=> Geranic acid + 2 proton + Nicotinamide adenine dinucleotide - reduced  (cytoplasm)
   Genes: A161_RS44460 or WP_003111187.1 or A161_RS43460
2. 3-hydroxy-5-methylhex-4-enoyl-CoA:NAD+ oxidoreductase
   3-Hydroxy-5-methylhex-4-enoyl-CoA + Nicotinamide adenine dinucleotide <=> 5-Methyl-3-oxo-4-hexenoyl-CoA + proton + Nicotinamide adenine dinucleotide - reduced  (cytoplasm)
   Genes: WP_003113884.1 or A161_RS37180 or A161_RS36630 or WP_003114595.1 or A161_RS55105 or A161_RS54090 or A161_RS42925 or WP_003114059.1 or A161_RS40535 or WP_003100703.1

Xylene degradation
1. 2-Hydroxy-6-oxo-7-methylocta-2,4-dienoate acylhydrolase
   2-Hydroxy-6-oxo-7-methylocta-2,4-dienoate + Water <=> proton + Isobutyrate, 2-Methylpropanoate + 2-Oxopent-4-enoate  (cytoplasm)
   Genes: A161_RS42355
2. 2-hydroxymuconic semi-aldehyde (m-xylene)
   Acetate + proton + 2-Oxopent-4-enoate <=> 2-Hydroxy-6-oxo-hept-2,4-dienoate + Water  (cytoplasm)
   Genes: A161_RS42355

Arachidonic acid metabolism
1. Glutathione Peroxidase, EC 1.11.1.9
   5(S)-HPETE(1-) + 2 Reduced glutathione => 5(S)-HETE + Oxidized glutathione + Water  (cytoplasm)
   Genes: WP_003082631.1 or WP_003090910.1 or A161_RS34940 or WP_003109429.1

Biosynthesis of siderophore group nonribosomal peptides
1. isochorismatase, EC 3.3.2.1
   Water + Isochorismate => 2,3-Dihydro-2,3-dihydroxybenzoate + Pyruvate  (cytoplasm)
   Genes: A161_RS47175 or A161_RS36880 or A161_RS43190

Taurine and hypotaurine metabolism
1. 3-Sulfoalanine Carboxy-Lyase, EC 4.1.1.15, 4.1.1.29
   L-cysteate(1-) + proton => Carbon dioxide + Taurine  (cytoplasm)
   Genes: WP_003095365.1
2. L-arginine:taurine amidinotransferase
   L-arginine + Taurine <=> Ornithine + Taurocyamine  (cytoplasm)
   Genes: WP_003090868.1 or A161_RS41810

Histone phosphorylation
1. [Protein]-L-serine epimerase
   Protein serine <=> [Protein]-D-serine  (cytoplasm)
   Genes: WP_003099300.1 or A161_RS51370
2. ATP:protein-L-histidine N(pi)-phosphotransferase
   ATP + Protein histidine => ADP + proton + Protein N-pros-phosphohistidine  (cytoplasm)
   Genes: WP_003085814.1 or A161_RS32645

Limonene and pinene degradation
1. cis-2-Methyl-5-isopropylhexa-2,5-dienal dehydrogenase
   cis-2-Methyl-5-isopropylhexa-2,5-dienal + Water + Nicotinamide adenine dinucleotide <=> cis-2-Methyl-5-isopropylhexa-2,5-dienoic acid + 2 proton + Nicotinamide adenine dinucleotide - reduced  (cytoplasm)
   Genes: A161_RS43460 or A161_RS44460 or WP_003111187.1
2. trans-2-Methyl-5-isopropylhexa-2,5-dienal dehydrogenase
   Water + Nicotinamide adenine dinucleotide + trans-2-Methyl-5-isopropylhexa-2,5-dienal <=> 2 proton + Nicotinamide adenine dinucleotide - reduced + trans-2-Methyl-5-isopropylhexa-2,5-dienoic acid  (cytoplasm)
   Genes: WP_003111187.1 or A161_RS44460 or A161_RS43460

Primary amine metabolism
1. N-Methyl-2-oxoglutaramate methylamidohydrolase
   Water + N-Methyl-2-oxoglutaramate <=> 2-Oxoglutarate + methylammonium  (cytoplasm)
   Genes: WP_003112664.1 or WP_003112712.1 or WP_003115242.1 or WP_003101313.1
2. Octopamine hydro-lyase (deaminating)
   p-Hydroxyphenylethanolamine <=> (4-hydroxyphenyl)acetaldehyde + Ammonium  (cytoplasm)
   Genes: WP_003113703.1

Naphthalene degradation
1. Spore photoproduct lyase (EC 4.1.99.-)
   2-Methylnaphthalene + Fumarate => Naphthyl-2-methyl-succinic acid  (cytoplasm)
   Genes: WP_003093313.1

D-Arginine and D-ornithine metabolism
1. Ornithine racemase
   Ornithine <=> D-ornithinium(1+)  (cytoplasm)
   Genes: A161_RS37180 or A161_RS42925 or A161_RS54090

Oxalate metabolism
1. Oxalate:CoA ligase (AMP-forming), EC 6.2.1.8
   ATP + Coenzyme A + proton + oxalate(2-) <=> AMP + oxalyl-CoA + Diphosphate  (cytoplasm)
   Genes: A161_RS34880

Cyanoamino acid metabolism
1. (Z)-phenylacetaldehyde-oxime hydro-lyase
   (Z)-Phenylacetaldehyde oxime <=> Benzyl cyanide + Water  (cytoplasm)
   Genes: A161_RS54665 or WP_003114362.1 or A161_RS52775

Aminophosphonate metabolism
1. phosphonoacetaldehyde hydrolase, EC 3.11.1.1
   Water + Phosphonoacetaldehyde => Acetaldehyde + hydrogenphosphate  (cytoplasm)
   Genes: A161_RS35060 or WP_003112369.1

CoA catabolism
1. (R)-Pantetheine Amidohydrolase, EC 3.5.1.92
   Water + pantetheine => cysteaminium + (R)-Pantothenate  (cytoplasm)
   Genes: WP_003112605.1 or A161_RS32970

Oxidative phosphorylation
1. Inorganic Diphosphatase, EC 3.6.1.1
   Water + Diphosphate => proton + 2 hydrogenphosphate  (cytoplasm)
   Genes: A161_RS48100 or WP_003093248.1

Bile acid synthesis
1. Palmitoyl Coenzyme A Hydrolase
   choloyl-CoA(4-) + Water => Cholate + Coenzyme A + proton  (cytoplasm)
   Genes: A161_RS32195
2. Alcohol Dehydrogenase Bile Acid Biosynthesis
   Nicotinamide adenine dinucleotide + 5beta-cholestane-3alpha,7alpha,26-triol <=> proton + Nicotinamide adenine dinucleotide - reduced + 3alpha,7alpha-dihydroxy-5beta-cholestan-26-al  (cytoplasm)
   Genes: A161_RS54080 or A161_RS39160 or A161_RS34230 or WP_003113026.1 or WP_003113749.1 or A161_RS55310 or A161_RS39950 or WP_003113628.1 or A161_RS38515

Lipoate metabolism
1. RE1944, EC 2.3.1.65
   ATP + Lipoate <=> lipoyl-AMP(1-) + Diphosphate  (cytoplasm)
   Genes: A161_RS49435

Carbon fixation in photosynthetic organisms
1. Sedoheptulose 1,7-bisphosphate 1-phosphohydrolase
   Water + Sedoheptulose 1,7-bisphosphate => hydrogenphosphate + Sedoheptulose 7-phosphate  (cytoplasm)
   Genes: A161_RS28495

Transport
1. Trimethylamine N-oxide transport via proton symport, reversible, periplasmatic
   proton [periplasm] + Trimethylamine N-oxide [periplasm] <=> proton [cytoplasm] + Trimethylamine N-oxide [cytoplasm]